Thermotoga maritima MSB8_GCF_000008545.1.seed (wupeng1998/PEAR): Methane metabolism
Organism: Thermotoga maritima MSB8
3 reactions and 2 genes.
The model file names no subsystems; reactions are grouped by the subsystem or pathway that their identifiers have in BiGG, VMH, KEGG or MetaCyc, so a group may be only a fragment of its pathway.

reaction | equation | compartment | EC | gene rule | PMID
rxn00545_c0: ATP:D-fructose-6-phosphate 1-phosphotransferase | ATP + D-fructose-6-phosphate => ADP + H+ + D-fructose-1,6-bisphosphate | cytosol | 2.7.1.11 | WP_004082880.1 | -
rxn00786_c0: D-fructose-1,6-bisphosphate D-glyceraldehyde-3-phosphate-lyase (glycerone-phosphate-forming) | D-fructose-1,6-bisphosphate <=> Glycerone-phosphate + Glyceraldehyde3-phosphate | cytosol | 4.1.2.13 | WP_004082977.1 | -
rxn04791_c0: S-(hydroxymethyl)glutathione synthase | GSH + Formaldehyde <=> S-(Hydroxymethyl)glutathione | cytosol | 4.4.1.22 | - | -

Genes: WP_004082880.1, WP_004082977.1